A KEGG organism pathway
Organism: Chionomys nivalis (European snow vole) (Eukaryotes > Animals > Mammals > Rodents)
The steps and any description are KEGG's general ones. This genome's genes are matched to them by orthology.
Only part of this genome's gene assignments is listed here. (part 3 of 11)

## Reaction sequence 19
7. Isopentenyl diphosphate <=> Dimethylallyl diphosphate (R01123, EC 5.3.3.2). Catalysed by isopentenyl-diphosphate Delta-isomerase: Idi1 (130885479).

## Reaction sequence 20
1. UDP-N-acetyl-alpha-D-glucosamine <=> N-Acetyl-D-mannosamine. UDP-N-acetyl-alpha-D-glucosamine + H2O <=> N-Acetyl-D-mannosamine + UDP (R00414, EC 3.2.1.183). Catalysed by bifunctional UDP-N-acetylglucosamine 2-epimerase / N-acetylmannosamine kinase: Gne (130887814).
2. N-Acetyl-D-mannosamine <=> N-Acetyl-D-mannosamine 6-phosphate. ATP + N-Acetyl-D-mannosamine <=> ADP + N-Acetyl-D-mannosamine 6-phosphate (R02705, EC 2.7.1.60). Catalysed by bifunctional UDP-N-acetylglucosamine 2-epimerase / N-acetylmannosamine kinase: Gne.
3. N-Acetyl-D-mannosamine 6-phosphate <=> N-Acetylneuraminate 9-phosphate. N-Acetylneuraminate 9-phosphate + Orthophosphate <=> N-Acetyl-D-mannosamine 6-phosphate + Phosphoenolpyruvate + H2O (R04435, EC 2.5.1.56, 2.5.1.57). Catalysed by sialic acid synthase: Nans (130887937).
4. N-Acetylneuraminate 9-phosphate <=> N-Acetylneuraminate. N-Acetylneuraminate 9-phosphate + H2O <=> N-Acetylneuraminate + Orthophosphate (R01805, EC 3.1.3.29). Catalysed by N-acylneuraminate-9-phosphatase: Nanp (130881453).
5. N-Acetylneuraminate <=> CMP-N-acetylneuraminate. CTP + N-Acetylneuraminate <=> Diphosphate + CMP-N-acetylneuraminate (R01117, EC 2.7.7.43). Catalysed by N-acylneuraminate/3-deoxy-D-glycero-D-galacto-nononate cytidylyltransferase: Cmas (130874208).
6. CMP-N-acetylneuraminate <=> CMP-N-glycoloylneuraminate. CMP-N-acetylneuraminate + 2 Ferrocytochrome b5 + Oxygen + 2 H+ <=> CMP-N-glycoloylneuraminate + 2 Ferricytochrome b5 + H2O (R01115, EC 1.14.18.2). Catalysed by CMP-N-acetylneuraminate monooxygenase: 130885512.

## Reaction sequence 21 (genes listed for only part of it)
1. L-Tryptophan <=> L-Formylkynurenine. L-Tryptophan + Oxygen <=> L-Formylkynurenine (R00678, EC 1.13.11.11, 1.13.11.52). Catalysed by tryptophan 2,3-dioxygenase: Tdo2 (130865973); indoleamine 2,3-dioxygenase: Ido1 (130862993), Ido2 (130863060).
2. L-Formylkynurenine <=> L-Kynurenine. Reaction R01959.
3. L-Kynurenine <=> 3-Hydroxy-L-kynurenine. Reaction R01960.
4. 3-Hydroxy-L-kynurenine <=> 3-Hydroxyanthranilate. 3-Hydroxy-L-kynurenine + H2O <=> 3-Hydroxyanthranilate + L-Alanine (R02668, EC 3.7.1.3). Catalysed by kynureninase: Kynu (130864725).
5. 3-Hydroxyanthranilate <=> 2-Amino-3-carboxymuconate semialdehyde. 3-Hydroxyanthranilate + Oxygen <=> 2-Amino-3-carboxymuconate semialdehyde (R02665, EC 1.13.11.6). Catalysed by 3-hydroxyanthranilate 3,4-dioxygenase: Haao (130883847).
6. 2-Amino-3-carboxymuconate semialdehyde <=> Quinolinate. Quinolinate + H2O <=> 2-Amino-3-carboxymuconate semialdehyde (R04293). Non-enzymatic.
7. Quinolinate <=> Nicotinate D-ribonucleotide. Nicotinate D-ribonucleotide + Diphosphate + CO2 <=> Quinolinate + 5-Phospho-alpha-D-ribose 1-diphosphate (R03348, EC 2.4.2.19). Catalysed by nicotinate-nucleotide pyrophosphorylase (carboxylating): Qprt (130880349).
8. Nicotinate D-ribonucleotide <=> Deamino-NAD+. ATP + Nicotinate D-ribonucleotide <=> Diphosphate + Deamino-NAD+ (R03005, EC 2.7.7.1, 2.7.7.18). Catalysed by nicotinamide mononucleotide adenylyltransferase: Nmnat3 (130873294), Nmnat2 (130874871), Nmnat1 (130883562).
9. Deamino-NAD+ <=> NAD+. ATP + Deamino-NAD+ + L-Glutamine + H2O <=> AMP + Diphosphate + NAD+ + L-Glutamate (R00257, EC 6.3.5.1). Catalysed by NAD+ synthase (glutamine-hydrolysing): Nadsyn1 (130880492).

## Reaction sequence 22
1. Ammonia <=> Carbamoyl phosphate. 2 ATP + Ammonia + CO2 + H2O <=> 2 ADP + Orthophosphate + Carbamoyl phosphate (R00149, EC 6.3.4.16). Catalysed by carbamoyl-phosphate synthase (ammonia): Cps1 (130869375).
2. Carbamoyl phosphate + L-Ornithine <=> L-Citrulline. Carbamoyl phosphate + L-Ornithine <=> Orthophosphate + L-Citrulline (R01398, EC 2.1.3.3). Catalysed by ornithine carbamoyltransferase: Otc (130867637).
3. L-Citrulline + L-Aspartate <=> N-(L-Arginino)succinate. ATP + L-Citrulline + L-Aspartate <=> AMP + Diphosphate + N-(L-Arginino)succinate (R01954, EC 6.3.4.5). Catalysed by argininosuccinate synthase: Ass1 (130864626).
4. N-(L-Arginino)succinate <=> L-Arginine + Fumarate. N-(L-Arginino)succinate <=> Fumarate + L-Arginine (R01086, EC 4.3.2.1). Catalysed by argininosuccinate lyase: Asl (130872213).
5. L-Arginine <=> L-Ornithine + Urea. L-Arginine + H2O <=> L-Ornithine + Urea (R00551, EC 3.5.3.1). Catalysed by arginase: Arg1 (130869857), Arg2 (130882466).

## Reaction sequence 23 (genes listed for only part of it)
1. 4-Hydroxybenzoate + all-trans-Polyprenyl diphosphate <=> 4-Hydroxy-3-polyprenylbenzoate. Reaction R05000.
2. 4-Hydroxy-3-polyprenylbenzoate <=> 3,4-Dihydroxy-5-polyprenylbenzoate. Reaction R08770.
3. 3,4-Dihydroxy-5-polyprenylbenzoate <=> 3-Methoxy-4-hydroxy-5-polyprenylbenzoate. 3,4-Dihydroxy-5-polyprenylbenzoate + S-Adenosyl-L-methionine <=> 3-Methoxy-4-hydroxy-5-polyprenylbenzoate + S-Adenosyl-L-homocysteine (R08771, EC 2.1.1.114). Catalysed by polyprenyldihydroxybenzoate methyltransferase / 3-demethylubiquinol 3-O-methyltransferase: Coq3 (130887763).
4. 3-Methoxy-4-hydroxy-5-polyprenylbenzoate <=> 2-Polyprenyl-6-methoxyphenol. 3-Methoxy-4-hydroxy-5-polyprenylbenzoate <=> 2-Polyprenyl-6-methoxyphenol + CO2 (R08772, EC 4.1.1.130). Catalysed by 4-hydroxy-3-methoxy-5-polyprenylbenzoate decarboxylase: Coq4 (130864909).
5. 2-Polyprenyl-6-methoxyphenol <=> 2-Methoxy-6-all-trans-polyprenyl-1,4-benzoquinol. Reaction R13426.
6. 2-Methoxy-6-all-trans-polyprenyl-1,4-benzoquinol <=> 5-Methoxy-2-methyl-3-(all-trans-polyprenyl)benzene-1,4-diol. S-Adenosyl-L-methionine + 2-Methoxy-6-all-trans-polyprenyl-1,4-benzoquinol <=> S-Adenosyl-L-homocysteine + 5-Methoxy-2-methyl-3-(all-trans-polyprenyl)benzene-1,4-diol (R09737, EC 2.1.1.201). Catalysed by 2-methoxy-6-polyprenyl-1,4-benzoquinol methylase: Coq5 (130870923).
7. 5-Methoxy-2-methyl-3-(all-trans-polyprenyl)benzene-1,4-diol => 2-Polyprenyl-3-methyl-6-methoxy-1,4-benzoquinone. Reaction R13456.
8. 2-Polyprenyl-3-methyl-6-methoxy-1,4-benzoquinone <=> 2-Polyprenyl-3-methyl-5-hydroxy-6-methoxy-1,4-benzoquinone. 2-Polyprenyl-3-methyl-6-methoxy-1,4-benzoquinone + NADH + Oxygen <=> 2-Polyprenyl-3-methyl-5-hydroxy-6-methoxy-1,4-benzoquinone + NAD+ + H2O (R13408, EC 1.14.13.253). Catalysed by 3-demethoxyubiquinone 3-hydroxylase (NADH): Coq7 (130879709).
9. 2-Polyprenyl-3-methyl-5-hydroxy-6-methoxy-1,4-benzoquinone <=> Ubiquinone. 2-Polyprenyl-3-methyl-5-hydroxy-6-methoxy-1,4-benzoquinone + S-Adenosyl-L-methionine <=> Ubiquinone + S-Adenosyl-L-homocysteine (R08781, EC 2.1.1.64). Catalysed by polyprenyldihydroxybenzoate methyltransferase / 3-demethylubiquinol 3-O-methyltransferase: Coq3.

## Reaction sequence 24 (genes listed for only part of it)
1. L-Tryptophan <=> L-Formylkynurenine. Reaction R00678 (Tdo2, Ido1, Ido2), as in step 1 of reaction sequence 21.
2. L-Formylkynurenine <=> L-Kynurenine. Reaction R01959.
3. L-Kynurenine <=> 3-Hydroxy-L-kynurenine. Reaction R01960.
4. 3-Hydroxy-L-kynurenine <=> 3-Hydroxyanthranilate. Reaction R02668 (Kynu), as in step 4 of reaction sequence 21.
5. 3-Hydroxyanthranilate <=> 2-Amino-3-carboxymuconate semialdehyde. Reaction R02665 (Haao), as in step 5 of reaction sequence 21.
6. 2-Amino-3-carboxymuconate semialdehyde <=> 2-Aminomuconate semialdehyde. 2-Amino-3-carboxymuconate semialdehyde <=> 2-Aminomuconate semialdehyde + CO2 (R04323, EC 4.1.1.45). Catalysed by aminocarboxymuconate-semialdehyde decarboxylase: Acmsd (130874179).
7. 2-Aminomuconate semialdehyde <=> 2-Aminomuconate. 2-Aminomuconate semialdehyde + NAD+ + H2O <=> 2-Aminomuconate + H+ + NADH (R03889, EC 1.2.1.32). Catalysed by aminomuconate-semialdehyde dehydrogenase: Aldh8a1 (130867533).

## Reaction sequence 25
1. L-Tyrosine <=> 3,4-Dihydroxy-L-phenylalanine. L-Tyrosine + Oxygen <=> 3,4-Dihydroxy-L-phenylalanine + H2O (R00731, EC 1.14.18.1). Catalysed by tyrosinase: Tyr (130865483). Alternatively: Tetrahydrobiopterin + L-Tyrosine + Oxygen <=> 3,4-Dihydroxy-L-phenylalanine + Dihydrobiopterin + H2O (R01815, EC 1.14.16.2). Catalysed by tyrosine 3-monooxygenase: Th (130880089).
2. 3,4-Dihydroxy-L-phenylalanine <=> Dopamine. 3,4-Dihydroxy-L-phenylalanine <=> Dopamine + CO2 (R02080, EC 4.1.1.28). Catalysed by aromatic-L-amino-acid/L-tryptophan decarboxylase: Ddc (130875819).
3. Dopamine <=> L-Noradrenaline. Dopamine + 2 Ascorbate + Oxygen <=> L-Noradrenaline + 2 Monodehydroascorbate + H2O (R02535, EC 1.14.17.1). Catalysed by dopamine beta-monooxygenase: Dbh (130864364).
4. L-Noradrenaline <=> L-Adrenaline. S-Adenosyl-L-methionine + L-Noradrenaline <=> S-Adenosyl-L-homocysteine + L-Adrenaline (R02533, EC 2.1.1.28). Catalysed by phenylethanolamine N-methyltransferase: Pnmt (130877054).

## Reaction sequence 26
1. beta-D-Glucose 6-phosphate <=> D-Glucono-1,5-lactone 6-phosphate. beta-D-Glucose 6-phosphate + NADP+ <=> D-Glucono-1,5-lactone 6-phosphate + NADPH + H+ (R02736, EC 1.1.1.363, 1.1.1.49). Catalysed by glucose-6-phosphate 1-dehydrogenase: G6pd (130867267); hexose-6-phosphate dehydrogenase: H6pd (130883584). Alternatively: beta-D-Glucose 6-phosphate + NAD+ <=> D-Glucono-1,5-lactone 6-phosphate + NADH + H+ (R10907, EC 1.1.1.363). Catalysed by glucose-6-phosphate 1-dehydrogenase: G6pd.
2. D-Glucono-1,5-lactone 6-phosphate <=> 6-Phospho-D-gluconate. D-Glucono-1,5-lactone 6-phosphate + H2O <=> 6-Phospho-D-gluconate (R02035, EC 3.1.1.31). Catalysed by 6-phosphogluconolactonase: Pgls (130863252); hexose-6-phosphate dehydrogenase: H6pd.
3. 6-Phospho-D-gluconate <=> D-Ribulose 5-phosphate. 6-Phospho-D-gluconate + NADP+ <=> D-Ribulose 5-phosphate + CO2 + NADPH + H+ (R01528, EC 1.1.1.44). Catalysed by 6-phosphogluconate dehydrogenase: Pgd (130884183). Alternatively: 6-Phospho-D-gluconate + NAD+ <=> D-Ribulose 5-phosphate + CO2 + NADH + H+ (R10221, EC 1.1.1.343). Catalysed by 6-phosphogluconate dehydrogenase: Pgd.

## Reaction sequence 27
1. Pantothenate <=> D-4'-Phosphopantothenate. ATP + Pantothenate <=> ADP + D-4'-Phosphopantothenate (R03018, EC 2.7.1.33). Catalysed by type II pantothenate kinase: Pank3 (130877310), Pank1 (130879609), Pank2 (130881098).
2. D-4'-Phosphopantothenate <=> (R)-4'-Phosphopantothenoyl-L-cysteine. ATP + D-4'-Phosphopantothenate + L-Cysteine <=> AMP + Diphosphate + (R)-4'-Phosphopantothenoyl-L-cysteine (R04230, EC 6.3.2.51). Catalysed by phosphopantothenate---cysteine ligase (ATP): Ppcs (130883858).
3. (R)-4'-Phosphopantothenoyl-L-cysteine <=> Pantetheine 4'-phosphate. (R)-4'-Phosphopantothenoyl-L-cysteine <=> Pantetheine 4'-phosphate + CO2 (R03269, EC 4.1.1.36). Catalysed by phosphopantothenoylcysteine decarboxylase: Ppcdc (130872940).
4. Pantetheine 4'-phosphate <=> Dephospho-CoA. ATP + Pantetheine 4'-phosphate <=> Diphosphate + Dephospho-CoA (R03035, EC 2.7.7.3). Catalysed by phosphopantetheine adenylyltransferase / dephospho-CoA kinase: Coasy (130877122).
5. Dephospho-CoA <=> CoA. ATP + Dephospho-CoA <=> ADP + CoA (R00130, EC 2.7.1.24). Catalysed by phosphopantetheine adenylyltransferase / dephospho-CoA kinase: Coasy.

## Reaction sequence 28
1. Palmitoyl-CoA <=> 3-Dehydrosphinganine. Palmitoyl-CoA + L-Serine <=> 3-Dehydrosphinganine + CoA + CO2 (R01281, EC 2.3.1.50). Catalysed by serine palmitoyltransferase: Sptlc3 (130881351), Sptlc2 (130882461), Sptlc1 (130885994).
2. 3-Dehydrosphinganine <=> Sphinganine. Sphinganine + NADP+ <=> 3-Dehydrosphinganine + NADPH + H+ (R02978, EC 1.1.1.102). Catalysed by 3-dehydrosphinganine reductase: Kdsr (130874321).
3. Sphinganine <=> Dihydroceramide. Acyl-CoA + Sphinganine <=> CoA + Dihydroceramide (R06517, EC 2.3.1.291, 2.3.1.297, 2.3.1.298, 2.3.1.299). Catalysed by sphingoid base N-stearoyltransferase: Cers1 (130862553); sphingoid base N-palmitoyltransferase: Cers6 (130864537), Cers5 (130889017); very-long-chain ceramide synthase: Cers4 (130872173), Cers2 (130890247); very-long-chain ceramide synthase / ultra-long-chain ceramide synthase: Cers3 (130865439).
4. Dihydroceramide <=> N-Acylsphingosine. Dihydroceramide + 2 Ferrocytochrome b5 + Oxygen + 2 H+ <=> N-Acylsphingosine + 2 Ferricytochrome b5 + 2 H2O (R06519, EC 1.14.19.17). Catalysed by sphingolipid 4-desaturase/C4-monooxygenase: 130874921, Degs1 (130875232), Degs2 (130882661).
5. N-Acylsphingosine <=> Sphingosine. N-Acylsphingosine + H2O <=> Fatty acid + Sphingosine (R01494, EC 3.5.1.23). Catalysed by alkaline ceramidase: Acer1 (130876585), Acer2 (130884026); acid ceramidase: Asah1 (130862660); neutral ceramidase: Asah2 (130880309).

## Reaction sequence 29
1. (Glc)3 (GlcNAc)2 (Man)9 (Asn)1 <=> (Glc)2 (GlcNAc)2 (Man)9 (Asn)1. H2O + G00009 <=> beta-D-Glucose + G00171 (R05979, EC 3.2.1.106). Catalysed by mannosyl-oligosaccharide glucosidase: Mogs (130875789).
2. (Glc)2 (GlcNAc)2 (Man)9 (Asn)1 <=> (Glc)1 (GlcNAc)2 (Man)9 (Asn)1. H2O + G00171 <=> D-Glucose + G00010 (R05980, EC 3.2.1.207). Catalysed by mannosyl-oligosaccharide alpha-1,3-glucosidase: Ganab (130879489).
3. (Glc)1 (GlcNAc)2 (Man)9 (Asn)1 <=> (GlcNAc)2 (Man)9 (Asn)1. H2O + G00010 <=> D-Glucose + G00011 (R05981, EC 3.2.1.207). Catalysed by mannosyl-oligosaccharide alpha-1,3-glucosidase: Ganab.
4. (GlcNAc)2 (Man)9 (Asn)1 <=> (GlcNAc)2 (Man)8 (Asn)1. H2O + G00011 <=> D-Mannose + G10694 (R06722, EC 3.2.1.209). Catalysed by endoplasmic reticulum Man9GlcNAc2 1,2-alpha-mannosidase: Man1b1 (130864688).
5. (GlcNAc)2 (Man)8 (Asn)1 <=> (GlcNAc)2 (Man)5 (Asn)1. G10694 + 3 H2O <=> G00012 + 3 D-Mannose (R12479, EC 3.2.1.113). Catalysed by mannosyl-oligosaccharide alpha-1,2-mannosidase: Man1a1 (130869843), Man1c1 (130883527), Man1a2 (130889417).

## Reaction sequence 30
1. GTP <=> (8S)-3',8-Cyclo-7,8-dihydroguanosine 5'-triphosphate. GTP + S-Adenosyl-L-methionine + Reduced acceptor <=> (8S)-3',8-Cyclo-7,8-dihydroguanosine 5'-triphosphate + 5'-Deoxyadenosine + L-Methionine + Acceptor (R09394, EC 4.1.99.22). Catalysed by GTP 3',8-cyclase / cyclic pyranopterin monophosphate synthase: Mocs1 (130862381).
2. (8S)-3',8-Cyclo-7,8-dihydroguanosine 5'-triphosphate <=> Precursor Z. (8S)-3',8-Cyclo-7,8-dihydroguanosine 5'-triphosphate + H2O <=> Precursor Z + Diphosphate (R11372, EC 4.6.1.17). Catalysed by GTP 3',8-cyclase / cyclic pyranopterin monophosphate synthase: Mocs1.
3. Precursor Z <=> Molybdopterin. Precursor Z + 2 Thiocarboxy-[sulfur-carrier protein] <=> Molybdopterin + 2 Sulfur-carrier protein (R09395, EC 2.8.1.12). Catalysed by molybdopterin synthase catalytic subunit: Mocs2 (130887471).
4. Molybdopterin <=> Adenylated molybdopterin. ATP + Molybdopterin <=> Diphosphate + Adenylated molybdopterin (R09726, EC 2.7.7.75). Catalysed by gephyrin: Gphn (130882372).
5. Adenylated molybdopterin <=> Molybdoenzyme molybdenum cofactor. Adenylated molybdopterin + Molybdate <=> Molybdoenzyme molybdenum cofactor + AMP + H2O (R09735, EC 2.10.1.1). Catalysed by gephyrin: Gphn.

## Reaction sequence 31
1. L-Tyrosine <=> 3-Iodo-L-tyrosine. Hydroiodic acid + 3-Iodo-L-tyrosine <=> Iodine + L-Tyrosine (R03539, EC 1.11.1.8). Catalysed by thyroid peroxidase: Tpo (130880242).
2. 3-Iodo-L-tyrosine <=> 3,5-Diiodo-L-tyrosine. Hydroiodic acid + 3,5-Diiodo-L-tyrosine <=> 3-Iodo-L-tyrosine + Iodine (R03973, EC 1.11.1.8). Catalysed by thyroid peroxidase: Tpo.
3. 3,5-Diiodo-L-tyrosine <=> Triiodothyronine. 3-Iodo-L-tyrosine + 3,5-Diiodo-L-tyrosine + Hydrogen peroxide <=> Triiodothyronine + Dehydroalanine + 2 H2O (R03953, EC 1.11.1.8). Catalysed by thyroid peroxidase: Tpo.
4. From the product of step 2: 3,5-Diiodo-L-tyrosine <=> Thyroxine. 2 3,5-Diiodo-L-tyrosine + Hydrogen peroxide <=> Thyroxine + Dehydroalanine + 2 H2O (R03208, EC 1.11.1.8). Catalysed by thyroid peroxidase: Tpo.

## Reaction sequence 32
1. L-Methionine <=> S-Adenosyl-L-methionine. Orthophosphate + Diphosphate + S-Adenosyl-L-methionine <=> ATP + L-Methionine + H2O (R00177, EC 2.5.1.6). Catalysed by S-adenosylmethionine synthetase: Mat2a (130869686), Mat1a (130874674), Mat2b (130878639).
2. S-Adenosyl-L-methionine <=> S-Adenosyl-L-homocysteine. S-Adenosyl-L-methionine + DNA cytosine <=> S-Adenosyl-L-homocysteine + 5-Methylcytosine in DNA (R04858, EC 2.1.1.37). Catalysed by DNA (cytosine-5)-methyltransferase 1: Dnmt1 (130872579); DNA (cytosine-5)-methyltransferase 3: Dnmt3a (130888878).
3. S-Adenosyl-L-homocysteine <=> L-Homocysteine. S-Adenosyl-L-homocysteine + H2O <=> Adenosine + L-Homocysteine (R00192, EC 3.13.2.1). Catalysed by adenosylhomocysteinase: Ahcyl2 (130870206), Ahcy (130881349), Ahcyl1 (130889422).
4. L-Serine + L-Homocysteine <=> L-Cystathionine. L-Serine + L-Homocysteine <=> L-Cystathionine + H2O (R01290, EC 4.2.1.22). Catalysed by cystathionine beta-synthase: Cbs (130862155).

## Reaction sequence 33 (genes listed for only part of it)
1. Uracil <=> 5,6-Dihydrouracil. 5,6-Dihydrouracil + NADP+ <=> Uracil + NADPH + H+ (R00978, EC 1.3.1.2). Catalysed by dihydropyrimidine dehydrogenase (NADP+): Dpyd (130890126).
2. 5,6-Dihydrouracil <=> 3-Ureidopropionate. Reaction R02269.
3. 3-Ureidopropionate <=> beta-Alanine. 3-Ureidopropionate + H2O <=> beta-Alanine + CO2 + Ammonia (R00905, EC 3.5.1.6). Catalysed by beta-ureidopropionase: Upb1 (130862158).
4. New starting compound: Thymine <=> (R)-5,6-Dihydrothymine. (R)-5,6-Dihydrothymine + NADP+ <=> Thymine + NADPH + H+ (R01415, EC 1.3.1.2). Catalysed by dihydropyrimidine dehydrogenase (NADP+): Dpyd.
5. (R)-5,6-Dihydrothymine <=> (R)-3-Ureidoisobutyrate. Reaction R03055.
6. (R)-3-Ureidoisobutyrate <=> (R)-3-Amino-2-methylpropanoate. (R)-3-Ureidoisobutyrate + H2O <=> (R)-3-Amino-2-methylpropanoate + CO2 + Ammonia (R04666, EC 3.5.1.6). Catalysed by beta-ureidopropionase: Upb1.

## Reaction sequence 34
1. 1-Phosphatidyl-D-myo-inositol <=> 1-Phosphatidyl-1D-myo-inositol 4-phosphate. ATP + 1-Phosphatidyl-D-myo-inositol <=> ADP + 1-Phosphatidyl-1D-myo-inositol 4-phosphate (R03361, EC 2.7.1.67). Catalysed by phosphatidylinositol 4-kinase A: Pi4ka (130871175); phosphatidylinositol 4-kinase B: Pi4kb (130890243).
2. 1-Phosphatidyl-1D-myo-inositol 4-phosphate <=> 1-Phosphatidyl-D-myo-inositol 4,5-bisphosphate. ATP + 1-Phosphatidyl-1D-myo-inositol 4-phosphate <=> ADP + 1-Phosphatidyl-D-myo-inositol 4,5-bisphosphate (R03469, EC 2.7.1.68). Catalysed by 1-phosphatidylinositol-4-phosphate 5-kinase: 130875450, 130875816, Pip5k1b (130879256), Pip5k1a (130889307).
3. 1-Phosphatidyl-D-myo-inositol 4,5-bisphosphate <=> D-myo-Inositol 1,4,5-trisphosphate. 1-Phosphatidyl-D-myo-inositol 4,5-bisphosphate + H2O <=> D-myo-Inositol 1,4,5-trisphosphate + 1,2-Diacyl-sn-glycerol (R03435, EC 3.1.4.11). Catalysed by phosphatidylinositol phospholipase C, gamma-1: Plcg1 (130881242); phosphatidylinositol phospholipase C, delta: Plcd4 (130870097), Plcd1 (130872906), Plcd3 (130877504); phosphatidylinositol phospholipase C, beta: Plcb3 (130879697), Plcb4 (130881153), Plcb1 (130881178), Plcb2 (130881701); phosphatidylinositol phospholipase C, gamma-2: Plcg2 (130863547); phosphatidylinositol phospholipase C, epsilon: Plce1 (130879473); phosphatidylinositol phospholipase C, eta: Plch1 (130865897), Plch2 (130883627).
4. D-myo-Inositol 1,4,5-trisphosphate <=> 1D-myo-Inositol 1,3,4,5-tetrakisphosphate. ATP + D-myo-Inositol 1,4,5-trisphosphate <=> ADP + 1D-myo-Inositol 1,3,4,5-tetrakisphosphate (R03433, EC 2.7.1.127). Catalysed by 1D-myo-inositol-triphosphate 3-kinase: Itpkc (130870182), Itpkb (130874636), Itpka (130882024).

## Reaction sequence 35 (genes listed for only part of it)
1. D-Fructose 6-phosphate + D-Glyceraldehyde 3-phosphate <=> D-Erythrose 4-phosphate + D-Xylulose 5-phosphate (R01067, EC 2.2.1.1). Catalysed by transketolase: Tktl2 (130863062), Tkt (130874894).
2. D-Erythrose 4-phosphate + D-Fructose 6-phosphate <=> Sedoheptulose 7-phosphate + D-Glyceraldehyde 3-phosphate. Sedoheptulose 7-phosphate + D-Glyceraldehyde 3-phosphate <=> D-Erythrose 4-phosphate + D-Fructose 6-phosphate (R08575, EC 2.2.1.2). Catalysed by transaldolase: Taldo1 (130880130).
3. Sedoheptulose 7-phosphate + D-Glyceraldehyde 3-phosphate <=> D-Ribose 5-phosphate + D-Xylulose 5-phosphate (R01641, EC 2.2.1.1). Catalysed by transketolase: Tktl2, Tkt.
4. D-Xylulose 5-phosphate <=> D-Ribulose 5-phosphate. Reaction R01529.
5. D-Ribulose 5-phosphate <=> D-Ribose 5-phosphate. D-Ribose 5-phosphate <=> D-Ribulose 5-phosphate (R01056, EC 5.3.1.6). Catalysed by ribose 5-phosphate isomerase A: Rpia (130877832).

## Reaction sequence 36
1. N-Acylsphingosine <=> Galactosylceramide. UDP-alpha-D-galactose + N-Acylsphingosine <=> UDP + Galactosylceramide (R01500, EC 2.4.1.47). Catalysed by ceramide galactosyltransferase: Ugt8 (130889547).
2. Galactosylceramide <=> Sulfatide. 3'-Phosphoadenylyl sulfate + Galactosylceramide <=> Adenosine 3',5'-bisphosphate + Sulfatide (R04017, EC 2.8.2.11). Catalysed by galactosylceramide sulfotransferase: Gal3st1 (130875366).
3. New starting compound: 1-Alkyl-2-acylglycerol <=> Galactosyl-1-alkyl-2-acylglycerol. 1-Alkyl-2-acylglycerol + UDP-alpha-D-galactose <=> Galactosyl-1-alkyl-2-acylglycerol + UDP (R10804, EC 2.4.1.47). Catalysed by ceramide galactosyltransferase: Ugt8.
4. Galactosyl-1-alkyl-2-acylglycerol <=> Seminolipid. 3'-Phosphoadenylyl sulfate + Galactosyl-1-alkyl-2-acylglycerol <=> Adenosine 3',5'-bisphosphate + Seminolipid (R10805, EC 2.8.2.11). Catalysed by galactosylceramide sulfotransferase: Gal3st1.

## Reaction sequence 37 (genes listed for only part of it)
1. Dermatan sulfate <=> (GalNAc)2 (GlcA)1 (LIdoA)1 (S)3. Reaction R07820.
2. (GalNAc)2 (GlcA)1 (LIdoA)1 (S)3 <=> (GalNAc)2 (GlcA)1 (LIdoA)1 (S)2. G13041 + H2O <=> G13042 + Sulfate (R07821, EC 3.1.6.13). Catalysed by iduronate 2-sulfatase: Ids.
3. (GalNAc)2 (GlcA)1 (LIdoA)1 (S)2 <=> (GalNAc)2 (GlcA)1 (S)2. G13042 + H2O <=> G12336 + L-Iduronic acid (R07822, EC 3.2.1.76). Catalysed by L-iduronidase: Idua.
4. (GalNAc)2 (GlcA)1 (S)2 <=> (GalNAc)2 (GlcA)1 (S)1. G12336 + H2O <=> G13043 + Sulfate (R07823, EC 3.1.6.12). Catalysed by arylsulfatase B: Arsb (130887493).
5. (GalNAc)2 (GlcA)1 (S)1 <=> DWA-2. G13043 + H2O <=> DWA-2 + N-Acetylgalactosamine (R07824, EC 3.2.1.35). Catalysed by hyaluronoglucosaminidase: 130862729, 130862803, Hyal2 (130872399).

## Reaction sequence 38
1. Acetyl-CoA <=> Malonyl-CoA. ATP + Acetyl-CoA + HCO3- <=> ADP + Orthophosphate + Malonyl-CoA (R00742, EC 6.4.1.2). Catalysed by acetyl-CoA carboxylase / biotin carboxylase 2: Acacb (130871028); acetyl-CoA carboxylase / biotin carboxylase 1: Acaca (130877313).
2. Malonyl-CoA <=> Malonyl-[acyl-carrier protein]. Malonyl-CoA + Acyl-carrier protein <=> CoA + Malonyl-[acyl-carrier protein] (R01626, EC 2.3.1.85). Catalysed by fatty acid synthase, animal type: Fasn.
3. From the substrate of step 1: Acetyl-CoA <=> Acetyl-[acyl-carrier protein]. Acetyl-CoA + Acyl-carrier protein <=> CoA + Acetyl-[acyl-carrier protein] (R01624, EC 2.3.1.85). Catalysed by fatty acid synthase, animal type: Fasn.
4. Acetyl-[acyl-carrier protein] + Malonyl-[acyl-carrier protein] <=> Acetoacetyl-[acp]. Reaction R04355 (Fasn, Oxsm), as in step 1 of reaction sequence 1.

## Reaction sequence 39
1. sn-Glycerol 3-phosphate <=> 1-Acyl-sn-glycerol 3-phosphate. sn-Glycerol 3-phosphate + Acyl-CoA <=> 1-Acyl-sn-glycerol 3-phosphate + CoA (R00851, EC 2.3.1.15). Catalysed by glycerol-3-phosphate O-acyltransferase 1/2: Gpam (130879572).
2. 1-Acyl-sn-glycerol 3-phosphate <=> Phosphatidate. Phosphatidate + CoA <=> 1-Acyl-sn-glycerol 3-phosphate + Acyl-CoA (R02241, EC 2.3.1.51). Catalysed by lysophosphatidate acyltransferase: Agpat1 (130862215), Agpat2 (130864572); lysocardiolipin and lysophospholipid acyltransferase: Lclat1 (130886627); lysophospholipid acyltransferase 1/2: Mboat2 (130881314), Mboat1 (130885835); lysophosphatidic acid acyltransferase / lysophosphatidylinositol acyltransferase: Agpat4 (130870266), Agpat3 (130890527); lysophosphatidiate acyltransferase: Agpat5 (130862740).
3. Phosphatidate <=> 1,2-Diacyl-sn-glycerol. Phosphatidate + H2O <=> 1,2-Diacyl-sn-glycerol + Orthophosphate (R02239, EC 3.1.3.4). Catalysed by phospholipid phosphatase: Plpp2 (130875835), Plpp3 (130884178), Plpp1 (130887239); phosphatidate phosphatase LPIN: Lpin2 (130866898), Lpin1 (130873444), Lpin3 (130881300).
4. 1,2-Diacyl-sn-glycerol <=> Triacylglycerol. Triacylglycerol + CoA <=> 1,2-Diacyl-sn-glycerol + Acyl-CoA (R02251, EC 2.3.1.20). Catalysed by diacylglycerol O-acyltransferase 1: Dgat1 (130889207); diacylglycerol O-acyltransferase 2: Dgat2 (130865280); 2-acylglycerol O-acyltransferase 3: Mogat3 (130871397).

## Reaction sequence 40
1. D-Fructose 6-phosphate <=> D-Glucosamine 6-phosphate. L-Glutamine + D-Fructose 6-phosphate <=> L-Glutamate + D-Glucosamine 6-phosphate (R00768, EC 2.6.1.16). Catalysed by glutamine---fructose-6-phosphate transaminase (isomerizing): Gfpt1 (130875015), Gfpt2 (130877430).
2. D-Glucosamine 6-phosphate <=> N-Acetyl-D-glucosamine 6-phosphate. Acetyl-CoA + D-Glucosamine 6-phosphate <=> CoA + N-Acetyl-D-glucosamine 6-phosphate (R02058, EC 2.3.1.4). Catalysed by glucosamine-phosphate N-acetyltransferase: 130868925, Gnpnat1 (130885179).
3. N-Acetyl-D-glucosamine 6-phosphate <=> N-Acetyl-alpha-D-glucosamine 1-phosphate (R08193, EC 5.4.2.3). Catalysed by phosphoacetylglucosamine mutase: Pgm3 (130873826).
4. N-Acetyl-alpha-D-glucosamine 1-phosphate <=> UDP-N-acetyl-alpha-D-glucosamine. UTP + N-Acetyl-alpha-D-glucosamine 1-phosphate <=> Diphosphate + UDP-N-acetyl-alpha-D-glucosamine (R00416, EC 2.7.7.23). Catalysed by UDP-N-acetylglucosamine/UDP-N-acetylgalactosamine diphosphorylase: Uap1l1 (130864548), Uap1 (130874889).

## Reaction sequence 41
1. L-Ornithine <=> L-Glutamate 5-semialdehyde. L-Ornithine + 2-Oxoglutarate <=> L-Glutamate 5-semialdehyde + L-Glutamate (R00667, EC 2.6.1.13). Catalysed by ornithine--oxo-acid transaminase: Oat (130879511).
2. L-Glutamate 5-semialdehyde <=> (S)-1-Pyrroline-5-carboxylate. L-Glutamate 5-semialdehyde <=> (S)-1-Pyrroline-5-carboxylate + H2O (R03314). Non-enzymatic.
3. (S)-1-Pyrroline-5-carboxylate <=> L-Proline. L-Proline + NAD+ <=> (S)-1-Pyrroline-5-carboxylate + NADH + H+ (R01248, EC 1.5.1.2). Catalysed by pyrroline-5-carboxylate reductase: Pycr2 (130874495), Pycr1 (130877651), Pycr3 (130888906). Alternatively: L-Proline + NADP+ <=> (S)-1-Pyrroline-5-carboxylate + NADPH + H+ (R01251, EC 1.5.1.2). Catalysed by pyrroline-5-carboxylate reductase: Pycr2, Pycr1, Pycr3.
4. L-Proline <=> (S)-1-Pyrroline-5-carboxylate. L-Proline + Quinone <=> (S)-1-Pyrroline-5-carboxylate + Hydroquinone (R01253, EC 1.5.5.2). Catalysed by proline dehydrogenase: Prodh (130871112).

## Reaction sequence 42
1. C22970 <=> C22971. C22970 + H2O <=> C22971 + Hexadecanoic acid (R13398, EC 3.-.-.-). Catalysed by GPI inositol-deacylase: Pgap1 (130866819).
2. C22971 <=> C22963. C22971 + H2O <=> C22963 + Ethanolamine phosphate (R13399, EC 3.1.-.-). Catalysed by ethanolamine phosphate phosphodiesterase: Mppe1 (130886507).
3. C22963 <=> C22964. C22963 + H2O <=> C22964 + Unsaturated fatty acid (R13394, EC 3.1.1.-). Catalysed by post-GPI attachment to proteins factor 3: Pgap3 (130877628).
4. C22964 <=> C22965. C22964 + Stearoyl-CoA <=> C22965 + CoA (R13396, EC 2.3.1.-). Catalysed by post-GPI attachment to proteins factor 2: Pgap2 (130879573).

## Reaction sequence 43 (genes listed for only part of it)
1. Progesterone <=> 17alpha-Hydroxyprogesterone. Reaction R02211.
2. 17alpha-Hydroxyprogesterone <=> 11-Deoxycortisol. 17alpha-Hydroxyprogesterone + [Reduced NADPH---hemoprotein reductase] + Oxygen <=> 11-Deoxycortisol + [Oxidized NADPH---hemoprotein reductase] + H2O (R03326, EC 1.14.14.16). Catalysed by steroid 21-monooxygenase: 130862220.
3. 11-Deoxycortisol <=> Cortisol. 11-Deoxycortisol + 2 Reduced ferredoxin + Oxygen + 2 H+ <=> Cortisol + 2 Oxidized ferredoxin + H2O (R02843, EC 1.14.15.4). Catalysed by steroid 11beta-monooxygenase: 130888950.
4. Cortisol <=> Cortisone. Cortisol + NADP+ <=> Cortisone + NADPH + H+ (R02836, EC 1.1.1.146). Catalysed by corticosteroid 11-beta-dehydrogenase isozyme 1: Hsd11b1 (130874655).

## Reaction sequence 44
1. L-Glutamate <=> 4-Aminobutanoate. L-Glutamate <=> 4-Aminobutanoate + CO2 (R00261, EC 4.1.1.15). Catalysed by glutamate decarboxylase: Gad1 (130864637), Gad2 (130886136).
2. 4-Aminobutanoate <=> Succinate semialdehyde. 4-Aminobutanoate + 2-Oxoglutarate <=> Succinate semialdehyde + L-Glutamate (R01648, EC 2.6.1.19). Catalysed by 4-aminobutyrate aminotransferase / (S)-3-amino-2-methylpropionate transaminase: Abat (130877946).
3. Succinate semialdehyde <=> Succinate. Succinate semialdehyde + NAD+ + H2O <=> Succinate + NADH + H+ (R00713, EC 1.2.1.24). Catalysed by succinate-semialdehyde dehydrogenase: Aldh5a1 (130885935).

## Reaction sequence 45
1. Dimethylallyl diphosphate + Isopentenyl diphosphate <=> Geranyl diphosphate. Dimethylallyl diphosphate + Isopentenyl diphosphate <=> Diphosphate + Geranyl diphosphate (R01658, EC 2.5.1.1). Catalysed by farnesyl diphosphate synthase: 130874664, Fdps (130890183); geranylgeranyl diphosphate synthase, type III: Ggps1 (130886058).
2. Geranyl diphosphate + Isopentenyl diphosphate <=> trans,trans-Farnesyl diphosphate. Geranyl diphosphate + Isopentenyl diphosphate <=> Diphosphate + trans,trans-Farnesyl diphosphate (R02003, EC 2.5.1.10). Catalysed by farnesyl diphosphate synthase: 130874664, Fdps; geranylgeranyl diphosphate synthase, type III: Ggps1.
3. trans,trans-Farnesyl diphosphate + Isopentenyl diphosphate <=> Geranylgeranyl diphosphate. trans,trans-Farnesyl diphosphate + Isopentenyl diphosphate <=> Diphosphate + Geranylgeranyl diphosphate (R02061, EC 2.5.1.29). Catalysed by geranylgeranyl diphosphate synthase, type III: Ggps1.

## Reaction sequence 46
1. 1D-myo-Inositol 1,3,4-trisphosphate <=> 1D-myo-Inositol 1,3,4,6-tetrakisphosphate. ATP + 1D-myo-Inositol 1,3,4-trisphosphate <=> ADP + 1D-myo-Inositol 1,3,4,6-tetrakisphosphate (R03429, EC 2.7.1.159). Catalysed by inositol-1,3,4-trisphosphate 5/6-kinase / inositol-tetrakisphosphate 1-kinase: Itpk1 (130883010).
2. 1D-myo-Inositol 1,3,4,6-tetrakisphosphate <=> 1D-myo-Inositol 1,3,4,5,6-pentakisphosphate. ATP + 1D-myo-Inositol 1,3,4,6-tetrakisphosphate <=> ADP + 1D-myo-Inositol 1,3,4,5,6-pentakisphosphate (R03478, EC 2.7.1.140). Catalysed by inositol-polyphosphate multikinase: Ipmk (130862176).
3. 1D-myo-Inositol 1,3,4,5,6-pentakisphosphate <=> Phytic acid. Phytic acid + ADP <=> 1D-myo-Inositol 1,3,4,5,6-pentakisphosphate + ATP (R05202, EC 2.7.1.158). Catalysed by inositol-pentakisphosphate 2-kinase: Ippk (130885754).

## Reaction sequence 47
1. (Gal)2 (GlcA)1 (Xyl)1 (Ser)1 <=> (Gal)2 (GalNAc)1 (GlcA)1 (Xyl)1 (Ser)1. UDP-N-acetyl-D-galactosamine + G00157 <=> UDP + G00158 (R05929, EC 2.4.1.174). Catalysed by chondroitin sulfate N-acetylgalactosaminyltransferase 1/2: Csgalnact1 (130862831), Csgalnact2 (130882725).
2. (Gal)2 (GalNAc)1 (GlcA)1 (Xyl)1 (Ser)1 <=> (Gal)2 (GalNAc)1 (GlcA)2 (Xyl)1 (Ser)1. UDP-D-glucuronate + G00158 <=> UDP + G00159 (R05931, EC 2.4.1.226). Catalysed by chondroitin polymerizing factor: Chpf (130866791); chondroitin polymerizing factor 2: Chpf2 (130869696); chondroitin sulfate synthase: Chsy1 (130865480), Chsy3 (130887028).

Name of this pathway: Metabolic pathways - Chionomys nivalis (European snow vole)
KEGG pathway cnl01100
